Pantothenate and CoA biosynthesis in Bacteroidales bacterium UBA4676
Subsystem of 1950585.0 (lanl/friendlyNets), a genome-scale metabolic model of Bacteroidales bacterium UBA4676. It holds 8 reactions and 6 genes.
The model file names no subsystems; reactions are grouped by the subsystem or pathway that their identifiers have in BiGG, VMH, KEGG or MetaCyc, so a group may be only a fragment of its pathway.

1. ATP:pantothenate 4'-phosphotransferase (rxn12510_c0), EC 2.7.1.33
   PAN + ATP => 4-phosphopantothenate + ADP + H+  (cytosol)
   Genes: MDA3821836.1

2. ATP:pantothenate 4'-phosphotransferase (rxn03047_c0), EC 2.7.1.33
   N-Pantothenoylcysteine + ATP => (R)-4'-Phosphopantothenoyl-L-cysteine + ADP + H+  (cytosol)
   Genes: MDA3821836.1

3. ATP:pantothenate 4'-phosphotransferase (rxn02128_c0), EC 2.7.1.33, 2.7.1.34
   Pantetheine + ATP => ADP + H+ + Phosphopantetheine  (cytosol)
   Genes: MDA3821836.1

4. 2,3-Dihydroxy-3-methylbutanoate:NADP+ oxidoreductase (isomerizing) (rxn02186_c0), EC 1.1.1.86
   ALCTT + NADPH + H+ <=> NADP + 2,3-Dihydroxy-isovalerate  (cytosol)
   Genes: MDA3824013.1

5. 2,3-Dihydroxy-3-methylbutanoate hydro-lyase (rxn00898_c0), EC 4.2.1.9
   2,3-Dihydroxy-isovalerate => 3-Methyl-2-oxobutanoate + H2O  (cytosol)
   Genes: MDA3821355.1 or MDA3821848.1

6. 5,10-Methylenetetrahydrofolate:3-methyl-2-oxobutanoate hydroxymethyltransferase (rxn00912_c0), EC 2.1.2.11
   H2O + 3-Methyl-2-oxobutanoate + 5-10-Methylenetetrahydrofolate <=> 2-Dehydropantoate + Tetrahydrofolate  (cytosol)
   Genes: MDA3822024.1

7. [Acyl-carrier-protein] 4'-pantetheine-phosphohydrolase (rxn06022_c0), EC 3.1.4.14
   H2O + ACP => Phosphopantetheine + apo-ACP + 2 H+  (cytosol)
   Genes: MDA3821927.1

8. CoA:apo-[acyl-carrier-protein] pantetheinephosphotransferase (rxn06023_c0), EC 2.7.8.-, 2.7.8.7
   CoA + apo-ACP => Adenosine 3-5-bisphosphate + ACP  (cytosol)

Genes: MDA3821355.1, MDA3821848.1, MDA3821927.1, MDA3821836.1, MDA3822024.1, MDA3824013.1